Protein processing in endoplasmic reticulum - Bacillus sp. BH072
KEGG pathway bacb04141
Organism: Bacillus sp. BH072 (Prokaryotes > Bacteria > Bacilli > Bacillus)
Derived from the reference map by orthology, which does not show that the pathway is active here.
Class: Genetic Information Processing > Folding, sorting and degradation

The endoplasmic reticulum (ER) is a subcellular organelle where proteins are folded with the help of lumenal chaperones. Newly synthesized peptides enter the ER via the sec61 pore and are glycosylated. Correctly folded proteins are packaged into transport vesicles that shuttle them to the Golgi complex. Misfolded proteins are retained within the ER lumen in complex with molecular chaperones. Proteins that are terminally misfolded bind to BiP and are directed toward degradation through the proteasome in a process called ER-associated degradation (ERAD). Accumulation of misfolded proteins in the ER causes ER stress and activates a signaling pathway called the unfolded protein response (UPR). In certain severe situations, however, the protective mechanisms activated by the UPR are not sufficient to restore normal ER function and cells die by apoptosis.

[Genes]
- OY17_02085: chaperone protein HtpG [K04079]
- OY17_06600: spore coat protein [K13993]
- OY17_12630: hypothetical protein [K13993]
- OY17_12760: spore gernimation protein GerT [K13993]
